A KEGG organism pathway
Organism: Enterobacter hormaechei subsp. steigerwaltii (Prokaryotes > Bacteria > Enterobacteria > Enterobacter)
Projected from a reference pathway through KEGG orthologs, so not all of it need apply to this organism.

[Reactions]
  1D-myo-Inositol 3-phosphate => myo-Inositol. 1D-myo-Inositol 3-phosphate + H2O <=> myo-Inositol + Orthophosphate (R01187, EC 3.1.3.25). Catalysed by myo-inositol-1(or 4)-monophosphatase: LI62_18075.
  Inositol 1-phosphate => myo-Inositol. Inositol 1-phosphate + H2O <=> myo-Inositol + Orthophosphate (R01185, EC 3.1.3.25). Catalysed by myo-inositol-1(or 4)-monophosphatase: LI62_18075.
  Glycerone phosphate => D-Glyceraldehyde 3-phosphate. D-Glyceraldehyde 3-phosphate <=> Glycerone phosphate (R01015, EC 5.3.1.1). Catalysed by triosephosphate isomerase (TIM): LI62_24315.
  myo-Inositol 4-phosphate => myo-Inositol. myo-Inositol 4-phosphate + H2O <=> myo-Inositol + Orthophosphate (R01186, EC 3.1.3.25). Catalysed by myo-inositol-1(or 4)-monophosphatase: LI62_18075.

The pathway described above: Inositol phosphate metabolism - Enterobacter hormaechei subsp. steigerwaltii
KEGG pathway ecly00562
Class: Metabolism > Carbohydrate metabolism
